Alanine, aspartate and glutamate metabolism in Bacteroides ovatus
Subsystem of 1912894.3 (emmamglass/ProbioticsAndWomensHealth), a genome-scale metabolic model of Bacteroides ovatus. It holds 18 reactions and 38 genes.
The model file names no subsystems; reactions are grouped by the subsystem or pathway that their identifiers have in BiGG, VMH, KEGG or MetaCyc, so a group may be only a fragment of its pathway.
Gene identifiers with a prefix, such as cthm:CFE_0449, appear to be sequence matches in KEGG and can belong to other species.

- 2-Oxosuccinamate + H2O <=> Oxaloacetate + NH3 in the cytosol. 2-Oxosuccinamate amidohydrolase (EC 3.5.1.-, 3.5.1.3), encoded by cthm:CFE_0449 or clj:CLJU_c21390 or boa:Bovatus_00140.
- 2-Oxoglutarate + L-Aspartate <=> L-Glutamate + Oxaloacetate in the cytosol. 2-oxoglutarate-glutamate aminotransferase (EC 2.6.1.1), encoded by metf:CFE53_03530 or boa:Bovatus_02396 or boa:Bovatus_01560.
- NADP + 2 L-Glutamate <=> NADPH + 2-Oxoglutarate + L-Glutamine + H+ in the cytosol. GOGAT (EC 1.4.1.13), encoded by boa:Bovatus_04543 or boa:Bovatus_01195 or bbay:A4V04_07485 or bxy:BXY_01160.
- 2-Oxoglutaramate + H2O <=> NH3 + 2-Oxoglutarate in the cytosol. 2-Oxoglutaramate amidohydrolase (EC 3.5.1.-, 3.5.1.111, 3.5.1.3), encoded by cthm:CFE_0449 or clj:CLJU_c21390 or boa:Bovatus_00140.
- H2O + NADP + L-Glutamate <=> NADPH + NH3 + 2-Oxoglutarate + H+ in the cytosol. Glutamate Dehydrogenase 2 (EC 1.4.1.3, 1.4.1.4), encoded by boa:Bovatus_04543 or boa:Bovatus_01195 or bbay:A4V04_07485 or boa:Bovatus_02046 or boa:Bovatus_02025 or mbj:KQ51_01037 or bxy:BXY_01160.
- H2O + L-Glutamine => NH3 + L-Glutamate in the cytosol. GLUN (EC 3.5.1.2, 3.5.1.38, 6.3.5.4), encoded by boa:Bovatus_03980 or boa:Bovatus_01191 or fsu:Fisuc_0835 or boa:Bovatus_01192 or haxi:HAALTHF_04080n or boa:Bovatus_02706.
- L-Glutamate + H+ => GABA + CO2 in the cytosol. GLUDC (EC 4.1.1.15), encoded by boa:Bovatus_02705.
- L-Glutamine + D-fructose-6-phosphate <=> L-Glutamate + D-Glucosamine phosphate in the cytosol. Glucosamine--Fructose-6-Phosphate Aminotransferase (Isomerizing) (EC 2.6.1.16), encoded by boa:Bovatus_01194.
- ATP + NH3 + L-Glutamate => ADP + Phosphate + L-Glutamine + H+ in the cytosol. Glutamate-Ammonia Ligase (EC 6.3.1.2), encoded by boa:Bovatus_04582 or boa:Bovatus_00841 or boa:Bovatus_01205.
- H2O + ATP + L-Aspartate + L-Glutamine => PPi + AMP + L-Glutamate + 2 H+ + L-Asparagine in the cytosol. AS (EC 6.3.5.4), encoded by ccro:CMC5_017220 or bcae:A4V03_10165.
- H2O + L-Asparagine => NH3 + L-Aspartate in the cytosol. ASNN (EC 3.5.1.1, 3.5.1.38), encoded by boa:Bovatus_02827 or boa:Bovatus_01223 or boa:Bovatus_02381.
- L-Aspartate + ATP + NH3 => L-Asparagine + PPi + AMP + 2 H+ in the cytosol. L-Aspartate:ammonia ligase (AMP-forming) (EC 6.3.1.1, 6.3.5.4), encoded by bxy:BXY_11580.
- H2O + O2 + L-Aspartate => NH3 + H2O2 + Oxaloacetate in the cytosol. L-ASPARTATE-OXIDASE-RXN (EC 1.4.3.16, 1.4.3.2), encoded by bxy:BXY_23260.
- ATP + L-Aspartate + Citrulline => L-Argininosuccinate + PPi + AMP + 2 H+ in the cytosol. ARGSS (EC 6.3.4.5), encoded by boa:Bovatus_03875 or bbl:BLBBGE_313.
- L-Argininosuccinate <=> L-Arginine + Fumarate in the cytosol. 2-(Nomega-L-arginino)succinate arginine-lyase (fumarate-forming) (EC 4.3.2.1), encoded by bxy:BXY_47940.
- L-Aspartate <=> NH3 + Fumarate in the cytosol. L-Aspartate ammonia-lyase (EC 3.5.1.38, 4.3.1.1), encoded by boa:Bovatus_02825 or nev:NTE_00759.
- L-Aspartate + H+ => CO2 + L-Alanine in the cytosol. L-Aspartate 4-Carboxy-Lyase (L-Alanine-Forming) (EC 4.1.1.12), encoded by boa:Bovatus_00911.
- H2O + NAD + L-Alanine <=> NADH + NH3 + Pyruvate + H+ in the cytosol. L-Alanine:NAD+ oxidoreductase (deaminating) (EC 1.4.1.1), encoded by bxy:BXY_45760.

Genes: bxy:BXY_11580, cthm:CFE_0449, clj:CLJU_c21390, boa:Bovatus_00140, boa:Bovatus_03980, boa:Bovatus_01191, fsu:Fisuc_0835, boa:Bovatus_01192, haxi:HAALTHF_04080n, boa:Bovatus_02706, boa:Bovatus_04543, boa:Bovatus_01195, bbay:A4V04_07485, bxy:BXY_01160, boa:Bovatus_02046, boa:Bovatus_02025, mbj:KQ51_01037, metf:CFE53_03530, boa:Bovatus_02396, boa:Bovatus_01560, bxy:BXY_23260, boa:Bovatus_02827, boa:Bovatus_01223, boa:Bovatus_02381, bxy:BXY_45760, boa:Bovatus_02705, boa:Bovatus_03875, bbl:BLBBGE_313, boa:Bovatus_00911, ccro:CMC5_017220, bcae:A4V03_10165, boa:Bovatus_01194, boa:Bovatus_02825, nev:NTE_00759, boa:Bovatus_04582, boa:Bovatus_00841, boa:Bovatus_01205, bxy:BXY_47940